Vitamin B6 metabolism in Dorea sp. CAG:317 (metagenomic species pangenome msp_0232)
Subsystem of Gut microbiome atlas model msp_0232, a genome-scale metabolic model of Dorea sp. CAG:317 (metagenomic species pangenome msp_0232). It holds 7 reactions.
The model file names no subsystems; reactions are grouped by the subsystem or pathway that their identifiers have in BiGG, VMH, KEGG or MetaCyc, so a group may be only a fragment of its pathway.

1. ATP:pyridoxal 5'-phosphotransferase, EC 2.7.1.35
   ATP + Pyridoxal => ADP + Pyridoxal phosphate  (cytosol)

2. ATP:pyridoxal 5'-phosphotransferase, EC 2.7.1.35
   ATP + Pyridoxol => ADP + Pyridoxine phosphate  (cytosol)

3. ATP:pyridoxal 5'-phosphotransferase, EC 2.7.1.35
   ATP + PM => ADP + Pyridoxamine phosphate  (cytosol)

4. O-Phospho-4-hydroxy-L-threonine:2-oxoglutarate aminotransferase, EC 2.6.1.52
   2-Oxoglutarate + 4-(Phosphonooxy)-threonine <=> L-Glutamate + 2-Oxo-3-hydroxy-4-phosphobutanoate  (cytosol)

5. O-Phospho-4-hydroxy-L-threonine phospho-lyase (adding water), EC 4.2.3.1
   H2O + 4-(Phosphonooxy)-threonine => Phosphate + H+ + 4-Hydroxy-L-threonine  (cytosol)

6. NAD-dependent threonine 4-phosphate dehydrogenase, EC 1.1.1.262
   NAD + 4-(Phosphonooxy)-threonine <=> NADH + H+ + 2-Amino-3-oxo-4-phosphonooxybutyrate  (cytosol)

7. rxn05116
   H+ + 2-Amino-3-oxo-4-phosphonooxybutyrate => CO2 + 3-Amino-2-oxopropyl phosphate  (cytosol)